Pyrimidine metabolism (De novo) in Acinetobacter baumannii strain 470.3349
Subsystem of iCN718 strain model 470.3349, a genome-scale metabolic model of Acinetobacter baumannii strain 470.3349. It holds 8 reactions and 7 genes.

1. Aspartate carbamoyltransferase, EC 2.1.3.2
   L-Aspartate + Carbamoyl phosphate <-> N-Carbamoyl-L-aspartate + H+ + Phosphate  (cytosol)
   Genes: ABAYE2578

2. DHR_1
   N-Carbamoyl-L-aspartate <-> (S)-Dihydroorotate + H2O + H+  (cytosol)
   Genes: ABAYE0128

3. Dihydoorotic acid dehydrogenase (quinone8)
   (S)-Dihydroorotate + Ubiquinone-8 -> Orotate C5H3N2O4 + Ubiquinol-8  (cytosol)
   Genes: ABAYE1278

4. Orotate phosphoribosyltransferase, EC 2.4.2.10
   Orotidine 5'-phosphate + Diphosphate <-> Orotate C5H3N2O4 + 5-Phospho-alpha-D-ribose 1-diphosphate  (cytosol)
   Genes: ABAYE0144

5. Dihydroorotic acid (menaquinone-8)
   (S)-Dihydroorotate + Menaquinone 8 -> Menaquinol 8 + Orotate C5H3N2O4  (cytosol)
   Genes: ABAYE1278

6. Orotidine-5'-phosphate decarboxylase, EC 4.1.1.23
   H+ + Orotidine 5'-phosphate -> CO2 + UMP C9H11N2O9P  (cytosol)
   Genes: ABAYE2058

7. Nucleoside-diphosphate kinase (ATP:UDP), EC 2.7.4.6
   ATP C10H12N5O13P3 + UDP C9H11N2O12P2 <-> ADP C10H12N5O10P2 + UTP C9H11N2O15P3  (cytosol)
   Genes: ABAYE3267

8. CTP synthase  NH3, EC 6.3.4.2
   ATP C10H12N5O13P3 + Ammonium + UTP C9H11N2O15P3 -> ADP C10H12N5O10P2 + CTP C9H12N3O14P3 + 2 H+ + Phosphate  (cytosol)
   Genes: pyrG [ABAYE1667]